BiGGr 316435_58: Inorganic Ion Transport and Metabolism
Organism: Escherichia coli Nissle 1917 (genome 316435.58)
68 reactions and 68 genes.
The model file names no subsystems; reactions are grouped by the subsystem or pathway that their identifiers have in BiGG, VMH, KEGG or MetaCyc, so a group may be only a fragment of its pathway.

reaction | equation | compartment | EC | gene rule | PMID
SULabcpp: sulfate transport via ABC system (periplasm) | ATP(4-) [cytosol] + H2O [cytosol] + sulfate [periplasm] → ADP(3-) [cytosol] + hydron [cytosol] + phosphate [cytosol] + sulfate [cytosol] | several | 3.6.3.25 | (KGLFJDOJ_01094 and KGLFJDOJ_01095 and KGLFJDOJ_01093 and KGLFJDOJ_01096) or (KGLFJDOJ_04000 and KGLFJDOJ_04001 and KGLFJDOJ_03999) or (KGLFJDOJ_01093 and KGLFJDOJ_01094 and KGLFJDOJ_01095 and KGLFJDOJ_02692) | -
NO2t2rpp: nitrite transport in via proton symport, reversible (periplasm) | hydron [periplasm] + nitrite [periplasm] ⇌ hydron [cytosol] + nitrite [cytosol] | several | - | KGLFJDOJ_04584 or KGLFJDOJ_02090 | -
CLt3_2pp: chloride transport out via proton antiport (2:1) (periplasm) | 2 chloride [periplasm] + hydron [cytosol] → 2 chloride [cytosol] + hydron [periplasm] | several | - | KGLFJDOJ_03420 | -
Kt2pp: potassium transport in via proton symport (periplasm) | hydron [periplasm] + potassium(1+) [periplasm] → hydron [cytosol] + potassium(1+) [cytosol] | several | - | (KGLFJDOJ_02622 and KGLFJDOJ_04663 and KGLFJDOJ_02011) or KGLFJDOJ_04617 or KGLFJDOJ_02501 | -
SELGTHR: selenate glutathione reductase | 4 glutathionate(1-) + 2 hydron + selenite(2-) → selenodiglutathione(2-) + glutathione disulfide(2-) + 3 H2O | cytosol | - | - | -
SELGTHR2: selenate glutathione reductase II | selenodiglutathione(2-) + hydron + NADPH(4-) → glutathioselenol(1-) + glutathionate(1-) + NADP(3-) | cytosol | - | - | -
SELGTHR3: selenate glutathione reductase III | glutathioselenol(1-) + NADPH(4-) → glutathionate(1-) + NADP(3-) + selanide | cytosol | - | - | -
ASR: arsenate reductase | arsenate(3-) + 2 glutathionate(1-) → arsenite(3-) + glutathione disulfide(2-) + H2O | cytosol | 1.20.4.1 | KGLFJDOJ_01145 | -
MG2t3_2pp: magnesium (Mg+2) transport in/out via proton antiport (periplasm) | 2 hydron [cytosol] + magnesium(2+) [periplasm] ⇌ 2 hydron [periplasm] + magnesium(2+) [cytosol] | several | - | - | -
ARBTNtpp: aerobactin secretion (to periplasm) | aerobactinate(3-) [cytosol] + hydron [periplasm] → aerobactinate(3-) [periplasm] + hydron [cytosol] | several | - | - | -
FEENTERtex: enterochelin transport (secretion periplasm) | enterobactin [periplasm] + hydron [periplasm] → enterobactin [extracellular space] + hydron [cytosol] | several | - | KGLFJDOJ_01767 | -
FEROpp: ferroxidase | 4 iron(2+) + 4 hydron + dioxygen → 4 iron(3+) + 2 H2O | periplasm | 1.16.3.1 | KGLFJDOJ_03387 or KGLFJDOJ_02058 | -
FE3abcpp: iron (III) transport via ABC system (periplasm to cytoplasm) | ATP(4-) [cytosol] + iron(3+) [periplasm] + H2O [cytosol] → ADP(3-) [cytosol] + iron(3+) [cytosol] + hydron [cytosol] + phosphate [cytosol] | several | 3.6.3.30 | - | -
CD2t3pp: cadmium (Cd+2) transport out via proton antiport (periplasm) | cadmium(2+) [cytosol] + hydron [periplasm] → cadmium(2+) [periplasm] + hydron [cytosol] | several | - | KGLFJDOJ_02689 or KGLFJDOJ_03988 | -
CD2tpp: cadmium (+2) transport in via permease (no H+) | cadmium(2+) [periplasm] → cadmium(2+) [cytosol] | several | - | KGLFJDOJ_01774 | -
CD2abcpp: Cadmium (Cd+2) ABC transporter (periplasm) | ATP(4-) [cytosol] + cadmium(2+) [cytosol] + H2O [cytosol] → ADP(3-) [cytosol] + cadmium(2+) [periplasm] + hydron [cytosol] + phosphate [cytosol] | several | 3.6.3.3, 3.6.3.46 | KGLFJDOJ_02196 | -
FE2t2pp: iron (II) transport in via proton symport (periplasm) | iron(2+) [periplasm] + hydron [periplasm] → iron(2+) [cytosol] + hydron [cytosol] | several | - | KGLFJDOJ_01064 | -
FE2t3pp: iron (Fe+2) transport out via proton antiport (periplasm) | iron(2+) [cytosol] + hydron [periplasm] → iron(2+) [periplasm] + hydron [cytosol] | several | - | KGLFJDOJ_02689 | -
FE2abcpp: iron (II) transport via ABC system (periplasm) | ATP(4-) [cytosol] + iron(2+) [periplasm] + H2O [cytosol] → ADP(3-) [cytosol] + iron(2+) [cytosol] + hydron [cytosol] + phosphate [cytosol] | several | - | KGLFJDOJ_02128 | -
FE2tpp: iron (+2) transport in via permease (no H+) | iron(2+) [periplasm] → iron(2+) [cytosol] | several | - | KGLFJDOJ_01774 | -
NAt3_1p5pp: sodium proton antiporter (H:NA is 1.5) (periplasm) | 3 hydron [periplasm] + 2 sodium(1+) [cytosol] → 3 hydron [cytosol] + 2 sodium(1+) [periplasm] | several | - | KGLFJDOJ_04541 | -
CAt6pp: calcium / sodium antiporter (1:1) | calcium(2+) [cytosol] + sodium(1+) [periplasm] ⇌ calcium(2+) [periplasm] + sodium(1+) [cytosol] | several | - | KGLFJDOJ_01919 | -
NAt3_2pp: sodium proton antiporter (H:NA is 2) (periplasm) | 2 hydron [periplasm] + sodium(1+) [cytosol] → 2 hydron [cytosol] + sodium(1+) [periplasm] | several | - | KGLFJDOJ_03280 | -
NAt3pp: sodium transport out via proton antiport (cytoplasm to periplasm) | hydron [periplasm] + sodium(1+) [cytosol] → hydron [cytosol] + sodium(1+) [periplasm] | several | - | KGLFJDOJ_04078 or KGLFJDOJ_04576 | -
ZN2t3pp: zinc (Zn+2) transport out via proton antiport (periplasm) | hydron [periplasm] + zinc(2+) [cytosol] → hydron [cytosol] + zinc(2+) [periplasm] | several | - | KGLFJDOJ_02689 or KGLFJDOJ_03988 | -
ZNabcpp: zinc (Zn+2) transport via ABC system (periplasm) | ATP(4-) [cytosol] + H2O [cytosol] + zinc(2+) [periplasm] → ADP(3-) [cytosol] + hydron [cytosol] + phosphate [cytosol] + zinc(2+) [cytosol] | several | 3.6.3.5 | KGLFJDOJ_00399 and KGLFJDOJ_00398 and KGLFJDOJ_00397 | -
ZN2abcpp: Zinc (Zn+2) ABC transporter, efflux (periplasm) | ATP(4-) [cytosol] + H2O [cytosol] + zinc(2+) [cytosol] → ADP(3-) [cytosol] + hydron [cytosol] + phosphate [cytosol] + zinc(2+) [periplasm] | several | 3.6.3.5 | KGLFJDOJ_02196 | -
ZN2tpp: zinc transport in via permease (no H+) | zinc(2+) [periplasm] → zinc(2+) [cytosol] | several | - | KGLFJDOJ_01774 | -
Kt3pp: potassium transport out via proton antiport (periplasm) | hydron [periplasm] + potassium(1+) [cytosol] → hydron [cytosol] + potassium(1+) [periplasm] | several | - | KGLFJDOJ_02073 or KGLFJDOJ_03306 or KGLFJDOJ_04576 or KGLFJDOJ_04078 | -
Kabcpp: Potassium ABC transporter (periplasm) | ATP(4-) [cytosol] + H2O [cytosol] + potassium(1+) [periplasm] → ADP(3-) [cytosol] + hydron [cytosol] + potassium(1+) [cytosol] + phosphate [cytosol] | several | 3.6.3.10, 3.6.3.12 | KGLFJDOJ_03944 and KGLFJDOJ_03943 and KGLFJDOJ_03942 | -
HG2t3pp: mercury (Hg+2) transport out via proton antiport (periplasm) | hydron [periplasm] + mercury(2+) [cytosol] → hydron [cytosol] + mercury(2+) [periplasm] | several | - | KGLFJDOJ_02689 | -
SO4t2pp: sulfate transport in via proton symport (periplasm to cytoplasm) | hydron [periplasm] + sulfate [periplasm] → hydron [cytosol] + sulfate [cytosol] | several | - | KGLFJDOJ_01085 | -
CU1Opp: Cuprous Oxidase (Cu+1) | 4 copper(1+) + 4 hydron + dioxygen → 4 copper(2+) + 2 H2O | periplasm | 1.16.3 | KGLFJDOJ_03387 | -
CU2tpp: copper transport in via permease (no H+) | copper(2+) [periplasm] → copper(2+) [cytosol] | several | - | KGLFJDOJ_01774 | -
CU2abcpp: Copper (Cu+2) ABC transporter (periplasm) | ATP(4-) [cytosol] + copper(2+) [cytosol] + H2O [cytosol] → ADP(3-) [cytosol] + copper(2+) [periplasm] + hydron [cytosol] + phosphate [cytosol] | several | 3.6.3, 3.6.3.4 | KGLFJDOJ_02196 | -
COBALT2t3pp: cobalt (Co+2) transport out via proton antiport (periplasm) | cobalt(2+) [cytosol] + hydron [periplasm] → cobalt(2+) [periplasm] + hydron [cytosol] | several | - | KGLFJDOJ_03988 or KGLFJDOJ_02689 | -
COBALT2tpp: cobalt transport in via permease (no H+) | cobalt(2+) [periplasm] → cobalt(2+) [cytosol] | several | - | KGLFJDOJ_01774 or KGLFJDOJ_02569 | -
COBALT2abcpp: Cobalt (Co+2) ABC transporter (periplasm) | ATP(4-) [cytosol] + cobalt(2+) [cytosol] + H2O [cytosol] → ADP(3-) [cytosol] + cobalt(2+) [periplasm] + hydron [cytosol] + phosphate [cytosol] | several | - | KGLFJDOJ_02196 | -
CA2t3pp: calcium (Ca+2) transport out via proton antiport (periplasm) | calcium(2+) [cytosol] + hydron [periplasm] → calcium(2+) [periplasm] + hydron [cytosol] | several | - | KGLFJDOJ_04576 | -
NI2t3pp: nickle (Ni+2) transport out via proton antiport (periplasm) | hydron [periplasm] + nickel(2+) [cytosol] → hydron [cytosol] + nickel(2+) [periplasm] | several | - | KGLFJDOJ_02689 or KGLFJDOJ_03988 | -
NI2uabcpp: nickel transport via ABC system (uptake, periplasm) | ATP(4-) [cytosol] + H2O [cytosol] + nickel(2+) [periplasm] → ADP(3-) [cytosol] + hydron [cytosol] + nickel(2+) [cytosol] + phosphate [cytosol] | several | 3.6.3.24 | (KGLFJDOJ_02207 and KGLFJDOJ_02203 and KGLFJDOJ_02206 and KGLFJDOJ_02204 and KGLFJDOJ_02205) or KGLFJDOJ_03062 | -
NI2abcpp: Nickle (Ni+2) ABC transporter (periplasm) | ATP(4-) [cytosol] + H2O [cytosol] + nickel(2+) [cytosol] → ADP(3-) [cytosol] + hydron [cytosol] + nickel(2+) [periplasm] + phosphate [cytosol] | several | 3.6.3.24 | KGLFJDOJ_02196 | -
NI2tpp: nickel (+2) transport in via permease (no H+) | nickel(2+) [periplasm] → nickel(2+) [cytosol] | several | - | KGLFJDOJ_02569 | -
MN2t3pp: manganese (Mn+2) transport out via proton antiport (periplasm) | hydron [periplasm] + manganese(2+) [cytosol] → hydron [cytosol] + manganese(2+) [periplasm] | several | - | KGLFJDOJ_02689 or KGLFJDOJ_03988 | -
MN2tpp: manganese transport in via permease (no H+) | manganese(2+) [periplasm] → manganese(2+) [cytosol] | several | - | KGLFJDOJ_01774 | -
PIt2rpp: phosphate reversible transport via symport (periplasm) | hydron [periplasm] + phosphate [periplasm] → hydron [cytosol] + phosphate [cytosol] | several | - | KGLFJDOJ_02221 or KGLFJDOJ_01710 | -
NO3t7pp: nitrate transport in via nitrite antiport (periplasm) | nitrite [cytosol] + nitrate [periplasm] → nitrite [periplasm] + nitrate [cytosol] | several | - | KGLFJDOJ_04584 or KGLFJDOJ_00055 | -
ENTERES: Enterochelin Esterase | enterobactin + 3 H2O → 3 N-(2,3-dihydroxybenzoyl)-L-serinate + 3 hydron | cytosol | 3.1.1 | KGLFJDOJ_03837 | -
CU1abcpp: Copper (Cu +1) ABC transporter (periplasm) | ATP(4-) [cytosol] + copper(1+) [cytosol] + H2O [cytosol] → ADP(3-) [cytosol] + copper(1+) [periplasm] + hydron [cytosol] + phosphate [cytosol] | several | 3.6.3.54 | KGLFJDOJ_03774 | -
HG2abcpp: Mercury (Hg+2) ABC transporter (periplasm) | ATP(4-) [cytosol] + H2O [cytosol] + mercury(2+) [cytosol] → ADP(3-) [cytosol] + hydron [cytosol] + mercury(2+) [periplasm] + phosphate [cytosol] | several | - | KGLFJDOJ_02196 | -
AGt3: silver transport out via proton antiport | silver(1+) [cytosol] + hydron [extracellular space] → silver(1+) [extracellular space] + hydron [cytosol] | several | - | KGLFJDOJ_03824 and KGLFJDOJ_03826 and KGLFJDOJ_03825 and KGLFJDOJ_03827 | -
NH4tpp: ammonia reversible transport (periplasm) | ammonium [periplasm] ⇌ ammonium [cytosol] | several | - | KGLFJDOJ_03742 | -
PIuabcpp: phosphate transport via ABC system (uptake, periplasm) | ATP(4-) [cytosol] + H2O [cytosol] + phosphate [periplasm] → ADP(3-) [cytosol] + hydron [cytosol] + 2 phosphate [cytosol] | several | 3.6.3.27 | KGLFJDOJ_02479 and KGLFJDOJ_02481 and KGLFJDOJ_02482 and KGLFJDOJ_02480 | -
TUNGSabcpp: tungstate transport via ABC system (periplasm) | ATP(4-) [cytosol] + H2O [cytosol] + tungstate [periplasm] → ADP(3-) [cytosol] + hydron [cytosol] + phosphate [cytosol] + tungstate [cytosol] | several | 3.6.3.55 | KGLFJDOJ_04000 and KGLFJDOJ_04001 and KGLFJDOJ_03999 | -
MOBDabcpp: molybdate transport via ABC system (periplasm) | ATP(4-) [cytosol] + H2O [cytosol] + molybdate [periplasm] → ADP(3-) [cytosol] + hydron [cytosol] + molybdate [cytosol] + phosphate [cytosol] | several | 3.6.3.29 | (KGLFJDOJ_04000 and KGLFJDOJ_04001 and KGLFJDOJ_03999) or (KGLFJDOJ_01093 and KGLFJDOJ_01094 and KGLFJDOJ_01095 and KGLFJDOJ_02692) or (KGLFJDOJ_01096 and KGLFJDOJ_01093 and KGLFJDOJ_01094 and KGLFJDOJ_01095) | -
MG2uabcpp: Magnesium (Mg+2) ABC transporter (ubtake, periplasm) | ATP(4-) [cytosol] + H2O [cytosol] + magnesium(2+) [periplasm] → ADP(3-) [cytosol] + hydron [cytosol] + magnesium(2+) [cytosol] + phosphate [cytosol] | several | 3.6.3.2 | KGLFJDOJ_03062 | -
MG2tpp: magnesium (+2) transport in via diffusion | magnesium(2+) [periplasm] → magnesium(2+) [cytosol] | several | - | KGLFJDOJ_02569 | -
SELabcpp: selenatenate transport via ABC system (periplasm) | ATP(4-) [cytosol] + H2O [cytosol] + selenate [periplasm] → ADP(3-) [cytosol] + hydron [cytosol] + phosphate [cytosol] + selenate [cytosol] | several | - | (KGLFJDOJ_01094 and KGLFJDOJ_01093 and KGLFJDOJ_01096 and KGLFJDOJ_01095) or (KGLFJDOJ_01094 and KGLFJDOJ_01093 and KGLFJDOJ_02692 and KGLFJDOJ_01095) | -
SELR: selenate reductase | menaquinol-8 + selenate → H2O + menaquinone-8 + selenite(2-) | cytosol | - | KGLFJDOJ_00132 and KGLFJDOJ_00133 and KGLFJDOJ_00131 and KGLFJDOJ_00130 | -
CLtipp: chloride ion transport in via diffusion (periplasm) | chloride [periplasm] → chloride [cytosol] | several | - | KGLFJDOJ_00135 | -
PItpp: phosphate export via facillated diffusion (periplasm) | phosphate [cytosol] → phosphate [periplasm] | several | - | KGLFJDOJ_02805 | -
AMPNTAT: aminoalkylphosphonate N-acetyltransferase | acetyl-CoA(4-) + (aminomethyl)phosphonate(1-) → (acetamidomethyl)phosphonate(1-) + coenzyme A(4-) | cytosol | - | KGLFJDOJ_02908 | -
SLNTabcpp: selenite ABC transporter (periplasm) | ATP(4-) [cytosol] + H2O [cytosol] + selenite(2-) [periplasm] → ADP(3-) [cytosol] + hydron [cytosol] + phosphate [cytosol] + selenite(2-) [cytosol] | several | - | (KGLFJDOJ_01094 and KGLFJDOJ_01093 and KGLFJDOJ_01096 and KGLFJDOJ_01095) or (KGLFJDOJ_01094 and KGLFJDOJ_01093 and KGLFJDOJ_02692 and KGLFJDOJ_01095) | -
O2tpp: o2 transport via diffusion (periplasm) | dioxygen [periplasm] ⇌ dioxygen [cytosol] | several | - | none (spontaneous) | -
H2SO: Hydrogen sulfide oxidation | hydrogen sulfide + 2 dioxygen → 2 hydron + sulfate | cytosol | - | - | -
NOtpp: NO transport (diffusion) | nitric oxide [periplasm] ⇌ nitric oxide [cytosol] | several | - | none (spontaneous) | -
N2Otpp: nitrious oxide transport (diffusion) | dinitrogen oxide [periplasm] ⇌ dinitrogen oxide [cytosol] | several | - | none (spontaneous) | -
SO2tpp: SO2 transport via diffusion (periplasm) | sulfur dioxide [periplasm] ⇌ sulfur dioxide [cytosol] | several | - | none (spontaneous) | -

Genes: KGLFJDOJ_01094, KGLFJDOJ_01095, KGLFJDOJ_01093, KGLFJDOJ_01096, KGLFJDOJ_04000, KGLFJDOJ_04001, KGLFJDOJ_03999, KGLFJDOJ_02692, KGLFJDOJ_02622, KGLFJDOJ_04663, KGLFJDOJ_02011, KGLFJDOJ_04617, KGLFJDOJ_02501, KGLFJDOJ_02128, KGLFJDOJ_03837, KGLFJDOJ_01767, KGLFJDOJ_03774, KGLFJDOJ_02196, KGLFJDOJ_03387, KGLFJDOJ_02058, KGLFJDOJ_03824, KGLFJDOJ_03826, KGLFJDOJ_03825, KGLFJDOJ_03827, KGLFJDOJ_02689, KGLFJDOJ_03988, KGLFJDOJ_00399, KGLFJDOJ_00398, KGLFJDOJ_00397, KGLFJDOJ_01064, KGLFJDOJ_03944, KGLFJDOJ_03943, KGLFJDOJ_03942, KGLFJDOJ_04541, KGLFJDOJ_03280, KGLFJDOJ_03742, KGLFJDOJ_04584, KGLFJDOJ_02090, KGLFJDOJ_00055, KGLFJDOJ_02479, KGLFJDOJ_02481, KGLFJDOJ_02482, KGLFJDOJ_02480, KGLFJDOJ_02207, KGLFJDOJ_02203, KGLFJDOJ_02206, KGLFJDOJ_02204, KGLFJDOJ_02205, KGLFJDOJ_03062, KGLFJDOJ_01145, KGLFJDOJ_02073, KGLFJDOJ_03306, KGLFJDOJ_04576, KGLFJDOJ_04078, KGLFJDOJ_01085, KGLFJDOJ_01774, KGLFJDOJ_02569, KGLFJDOJ_01919, KGLFJDOJ_03420, KGLFJDOJ_00132, KGLFJDOJ_00133, KGLFJDOJ_00131, KGLFJDOJ_00130, KGLFJDOJ_02221, KGLFJDOJ_01710, KGLFJDOJ_00135, KGLFJDOJ_02805, KGLFJDOJ_02908